One subsystem of 387090.0 (lanl/friendlyNets), a genome-scale metabolic model of Phocaeicola coprophilus: 17 reactions and 27 genes.
The model file names no subsystems; reactions are grouped by the subsystem or pathway that their identifiers have in BiGG, VMH, KEGG or MetaCyc, so a group may be only a fragment of its pathway.

1. Carbon-dioxide:ammonia ligase (ADP-forming,carbamate-phosphorylating), EC 6.3.4.16, 6.3.4.16-
   H2O + 2 ATP + CO2 + NH3 -> 2 ADP + Phosphate + 3 H+ + Carbamoylphosphate  (cytosol)
   Genes: QRO25910.1

2. L-Aspartic acid:oxygen oxidoreductase (deaminating), EC 1.4.3.16, 1.4.3.2
   O2 + H2O + L-Aspartate -> NH3 + H2O2 + Oxaloacetate  (cytosol)
   Genes: QRO24240.1

3. L-Aspartate:2-oxoglutarate aminotransferase, EC 2.6.1.1
   2-Oxoglutarate + L-Aspartate <-> L-Glutamate + Oxaloacetate  (cytosol)
   Genes: QRO25203.1 or QRO24976.1 or QRO25203.1 or QRO23701.1

4. L-Alanine:2-oxoglutarate aminotransferase, EC 2.6.1.2
   2-Oxoglutarate + L-Alanine <-> Pyruvate + L-Glutamate  (cytosol)
   Genes: QRO25354.1

5. L-glutamine:D-fructose-6-phosphate isomerase (deaminating), EC 2.6.1.16
   L-Glutamine + D-fructose-6-phosphate <-> D-Glucosamine phosphate + L-Glutamate  (cytosol)
   Genes: QRO26347.1

6. L-Glutamate:NAD+ oxidoreductase (deaminating), EC 1.4.1.2, 1.4.1.3, 1.4.1.4
   H2O + NAD + L-Glutamate <-> NADH + NH3 + 2-Oxoglutarate + H+  (cytosol)
   Genes: QRO24796.1

7. L-Glutamate:NADP+ oxidoreductase (deaminating), EC 1.4.1.3, 1.4.1.4
   H2O + NADP + L-Glutamate <-> NADPH + NH3 + 2-Oxoglutarate + H+  (cytosol)
   Genes: QRO25245.1 or QRO24333.1 or QRO25375.1 or QRO23913.1 or QRO24602.1 or QRO23665.1 or QRO24796.1

8. L-Glutamate:NADP+ oxidoreductase (transaminating), EC 1.4.1.13
   NADP + 2 L-Glutamate <-> NADPH + 2-Oxoglutarate + L-Glutamine + H+  (cytosol)
   Genes: QRO25245.1 or QRO24333.1 or QRO25375.1 or QRO23913.1 or QRO24602.1

9. L-aspartate:L-glutamine amido-ligase (AMP-forming), EC 6.3.5.4
   L-Glutamine + H2O + ATP + L-Aspartate -> L-Asparagine + PPi + AMP + L-Glutamate + 2 H+  (cytosol)
   Genes: QRO25246.1

10. L-Glutamate:ammonia ligase (ADP-forming), EC 6.3.1.2
   ATP + NH3 + L-Glutamate -> ADP + Phosphate + L-Glutamine + H+  (cytosol)
   Genes: QRO25249.1 or QRO25346.1

11. L-Glutamine amidohydrolase, EC 3.5.1.2, 3.5.1.38, 6.3.5.4
   H2O + L-Glutamine -> NH3 + L-Glutamate  (cytosol)
   Genes: QRO23929.1 or QRO25624.1 or QRO25162.1 or QRO25161.1 or QRO25548.1

12. L-glutamine:D-fructose-6-phosphate isomerase (deaminating), EC 2.6.1.16
   L-Glutamine + 6-O-phosphonato-beta-D-fructofuranose -> L-Glutamate + D-Glucosamine phosphate  (cytosol)

13. L-Asparagine amidohydrolase, EC 3.5.1.1, 3.5.1.38
   H2O + L-Asparagine -> NH3 + L-Aspartate  (cytosol)
   Genes: QRO25299.1

14. L-Aspartate:ammonia ligase (AMP-forming), EC 6.3.1.1, 6.3.5.4
   ATP + NH3 + L-Aspartate -> PPi + AMP + 2 H+ + L-Asparagine  (cytosol)
   Genes: QRO24940.1

15. L-Citrulline:L-aspartate ligase (AMP-forming), EC 6.3.4.5
   Citrulline + ATP + L-Aspartate -> PPi + AMP + 2 H+ + L-Argininosuccinate  (cytosol)
   Genes: QRO24018.1

16. 2-(Nomega-L-arginino)succinate arginine-lyase (fumarate-forming), EC 4.3.2.1
   L-Argininosuccinate <-> L-Arginine + Fumarate  (cytosol)
   Genes: QRO24509.1

17. L-Aspartate ammonia-lyase, EC 3.5.1.38, 4.3.1.1
   L-Aspartate <-> NH3 + Fumarate  (cytosol)
   Genes: QRO25168.1

Subsystem: Alanine, aspartate and glutamate metabolism